One subsystem of 29361.0 (lanl/friendlyNets), a genome-scale metabolic model of Faecalimonas nexilis: 5 reactions and 7 genes.
The model file names no subsystems; reactions are grouped by the subsystem or pathway that their identifiers have in BiGG, VMH, KEGG or MetaCyc, so a group may be only a fragment of its pathway.

1. 2,5-Diaminopyrimidine nucleoside triphosphate mutase, EC 3.5.4.16
   2,5-Diaminopyrimidine nucleoside triphosphate <=> 2,5-Diamino-6-(5'-triphosphoryl-3',4'-trihydroxy-2'-oxopentyl)- amino-4-oxopyrimidine  (cytosol)
   Genes: MCC3676936.1 or MCC3676935.1

2. 2-Amino-4-hydroxy-6-(erythro-1,2,3-trihydroxypropyl) dihydropteridine triphosphate hydrolase, EC 3.5.4.16
   2,5-Diamino-6-(5'-triphosphoryl-3',4'-trihydroxy-2'-oxopentyl)- amino-4-oxopyrimidine => 7,8-Dihydroneopterin 3'-triphosphate + H2O  (cytosol)
   Genes: MCC3675807.1 or MCC3675667.1

3. 2-Amino-4-hydroxy-6-(erythro-1,2,3-trihydroxypropyl) dihydropteridine triphosphate phosphohydrolase (alkaline optimum), EC 3.1.3.1
   3 H2O + 7,8-Dihydroneopterin 3'-triphosphate => Dihydroneopterin + 3 Phosphate + 3 H+  (cytosol)
   Genes: MCC3676327.1

4. 7,8-dihydropteroate:L-glutamate ligase (ADP-forming), EC 6.3.2.12, 6.3.2.17
   Dihydropteroate + ATP + L-Glutamate => ADP + Phosphate + H+ + Dihydrofolate  (cytosol)
   Genes: (MCC3675159.1 or MCC3676687.1) and (MCC3675159.1 or MCC3676687.1)

5. Tetrahydrofolate:L-glutamate gamma-ligase (ADP-forming), EC 6.3.2.17
   ATP + L-Glutamate + Tetrahydrofolate => THF-L-glutamate + ADP + Phosphate + H+  (cytosol)
   Genes: MCC3675159.1 or MCC3676687.1

Genes: MCC3675807.1, MCC3675667.1, MCC3676936.1, MCC3676935.1, MCC3676327.1, MCC3675159.1, MCC3676687.1

Subsystem: Folate biosynthesis